Lipids in an organism or community that the file does not name
Subsystem of 241209_NGAM_coef_update_GAM (AzizBenA/iABA974_SoF1_GEM), a genome-scale metabolic model of an organism or community that the file does not name. It holds 11 reactions and 8 genes.
The model file names no subsystems; reactions are grouped by the subsystem or pathway that their identifiers have in BiGG, VMH, KEGG or MetaCyc, so a group may be only a fragment of its pathway.

1. Acetyl CoA C acyltransferase  decanoyl CoA (ACACT5r_1), EC 2.3.1.16
   Acetyl-CoA + Decanoyl CoA ⇌ 3-Oxododecanoyl-CoA + CoA  (cytosol)
   Genes: AAFOLC_17060

2. Acetyl CoA C acyltransferase  dodecanoyl CoA (ACACT6r_1)
   Acetyl-CoA + Dodecanoyl CoA n C120CoA ⇌ 3-Oxotetradecanoyl-CoA + CoA  (cytosol)
   Genes: AAFOLC_17060

3. Acyl CoA dehydrogenase  2 methylbutnoyl CoA (ACOAD20), EC 1.3.99.2
   2 2-Methylbutanoyl-CoA + O2 → 2 Trans-2-Methylbut-2-enoyl-CoA + 2 H2O  (cytosol)
   Genes: AAFOLC_10690

4. Acyl CoA dehydrogenase  decanoyl CoA (ACOAD4_1), EC 1.3.99.3
   Decanoyl CoA + NAD+ ⇌ Trans-Dec-2-enoyl-CoA + H+ + NADH  (cytosol)
   Genes: AAFOLC_10690

5. Acyl CoA dehydrogenase  dodecanoyl CoA (ACOAD5_1)
   Dodecanoyl CoA n C120CoA + NAD+ ⇌ H+ + NADH + Trans Dodec 2 enoyl CoA  (cytosol)
   Genes: AAFOLC_10690

6. 3 hydroxyacyl CoA dehydratase  3 hydroxydodecanoyl CoA (ECOAH5_1), EC 4.2.1.17, 4.2.1.74
   (S)-3-Hydroxydodecanoyl-CoA ⇌ H2O + Trans Dodec 2 enoyl CoA  (cytosol)
   Genes: AAFOLC_10700

7. Acyl-CoA dehydrogenase (hexadecanoyl-CoA) (ACOAD7)
   NAD+ + Palmitoyl-CoA (n-C16:0CoA) ⇌ H+ + Trans-Hexadec-2-enoyl-CoA + NADH  (cytosol)
   Genes: AAFOLC_10690

8. 3 hydroxyacyl CoA dehydrogenase  acetoacetyl CoA (HACD1_1), EC 1.1.1.35
   Acetoacetyl-CoA + H+ + NADH ⇌ S 3 Hydroxybutyryl CoA + NAD+  (cytosol)
   Genes: AAFOLC_04225 or AAFOLC_17065

9. 3 hydroxyacyl CoA dehydratase  3 hydroxybutanoyl CoA (ECOAH1_1), EC 4.2.1.150, 4.2.1.17, 4.2.1.55
   S 3 Hydroxybutyryl CoA ⇌ Crotonoyl-CoA + H2O  (cytosol)
   Genes: AAFOLC_10700

10. 3 hydroxyacyl CoA dehydrogenase (HACOADr)
   3-Hydroxy-2-methylpropanoate + NAD+ → H+ + S Methylmalonate semialdehyde + NADH  (cytosol)
   Genes: AAFOLC_17065

11. B-ketoacyl synthetase (n-C14:0) (KAS2), EC 2.3.1.41
   Acetyl-CoA + 17 H+ + 6 Malonyl CoA + 12 NADPH → 6 CO2 + 7 CoA + 5 H2O + 12 NADP+ + Tetradecanoate (n-C14:0)  (cytosol)
   Genes: (AAFOLC_04940 and AAFOLC_07995) or (AAFOLC_02415 and AAFOLC_04940 and AAFOLC_07995)